AGORA2 Enterococcus faecalis JH1: Fatty acid oxidation
Organism: Enterococcus faecalis JH1
5 reactions and 10 genes.

1. O-Acylcarnitine acylhydrolase
   H2O + O-Acylcarnitine ⇌ R total + L-Carnitine + H+  (cytosol)
   Genes: EFIG_RS15820 or WP_002355326.1

2. Acetyl Coenzyme A Carboxylase, EC 6.4.1.2
   Acetyl-CoA + ATP + Bicarbonate → ADP + H+ + Malonyl-CoA + phosphate  (cytosol)
   Genes: EFIG_RS12810

3. Malonyl Coenzyme A-Acp Transacylase, EC 2.3.1.85
   acyl carrier protein + Malonyl-CoA ⇌ CoA + Malonyl-[acyl-carrier protein]  (cytosol)
   Genes: EFIG_RS19250 or WP_002356280.1

4. Acetyl Coenzyme A Acp Transacylase, EC 2.3.1.38
   acyl carrier protein + Acetyl-CoA ⇌ Acetyl-ACP + CoA  (cytosol)
   Genes: (EFIG_RS19450 or EFIG_RS19240) and EFIG_RS19265

5. Palmitoyl-CoA:retinol O-acyltransferase
   O2 + Palmitoyl-CoA (n-C16:0CoA) + All-trans-Retinol → Retinyl Palmitate + CoA + H2O  (cytosol)
   Genes: WP_002355836.1 or EFIG_RS08500